KBase model GCF_000243135.2: genome-scale metabolic model of Desulfitobacterium dichloroeliminans LMG P-21439

The model has 1026 reactions, 982 metabolites and 715 genes. Metabolites by compartment: cytosol 905, extracellular space 77.
The model file names no subsystems; reactions are grouped by the subsystem or pathway that their identifiers have in BiGG, VMH, KEGG or MetaCyc, so a group may be only a fragment of its pathway.

Subsystems (reactions, genes):
- Reactions with no subsystem: 250, 185
- Exchange and demand reactions: 79, 0
- Transport: 57, 47
- Glycerophospholipid metabolism: 56, 10
- Purine metabolism: 43, 28
- Pyrimidine metabolism: 38, 31
- Porphyrin and chlorophyll metabolism: 32, 20
- Fatty acid biosynthesis: 20, 15
- Glycine, serine and threonine metabolism: 19, 24
- Phenylalanine, tyrosine and tryptophan biosynthesis: 18, 15
- Fatty acid elongation: 17, 10
- Arginine and proline metabolism: 17, 13
- Cysteine and methionine metabolism: 16, 21
- Glycolysis / Gluconeogenesis: 16, 21
- Transport, Inner Membrane: 16, 32
- Oxidative Phosphorylation: 15, 49
- Glyoxylate and dicarboxylate metabolism: 15, 29
- Terpenoid backbone biosynthesis: 12, 11
- Alanine, aspartate and glutamate metabolism: 12, 20
- Folate biosynthesis: 11, 6
- Pantothenate and CoA biosynthesis: 11, 10
- Histidine metabolism: 11, 11
- Ubiquinone and other terpenoid-quinone biosynthesis: 11, 5
- Nicotinate and nicotinamide metabolism: 10, 11
- Amino sugar and nucleotide sugar metabolism: 10, 16
- Riboflavin metabolism: 9, 5
- Lysine biosynthesis: 9, 6
- Vitamin B6 metabolism: 8, 9
- One carbon pool by folate: 8, 5
- Valine, leucine and isoleucine biosynthesis: 8, 9
- Pentose phosphate pathway: 8, 10
- Peptidoglycan biosynthesis: 7, 4
- Inorganic Ion Transport and Metabolism: 7, 16
- Valine, leucine and isoleucine degradation: 7, 9
- Streptomycin biosynthesis: 6, 12
- Citrate cycle (TCA cycle): 6, 7
- Lysine degradation: 5, 5
- Nitrogen metabolism: 5, 7
- Cofactor and Prosthetic Group Biosynthesis: 5, 7
- Thiamine metabolism: 5, 2
- Transport, extracellular: 4, 6
- Starch and sucrose metabolism: 4, 3
- beta-Alanine metabolism: 4, 4
- Propanoate metabolism: 4, 2
- Alternate Carbon Metabolism: 4, 5
- Benzoate degradation: 3, 4
- Methane metabolism: 3, 4
- Phenylalanine metabolism: 3, 8
- Fatty Acid Degradation: 3, 10
- D-Alanine metabolism: 3, 3
- Galactose metabolism: 3, 7
- D-Glutamine and D-glutamate metabolism: 3, 3
- Pyruvate metabolism: 3, 4
- Glycerolipid metabolism: 3, 4
- Transport, Vacuolar: 2, 1
- Carbon fixation in photosynthetic organisms: 2, 5
- Pentose and glucuronate interconversions: 2, 3
- superpathway of chorismate metabolism: 2, 1
- Citric Acid Cycle: 2, 5
- Tryptophan metabolism: 2, 3
- Glutathione metabolism: 2, 4
- adenosylcobalamin biosynthesis II (aerobic): 2, 1
- aerobic respiration I (cytochrome c): 2, 7
- long-chain fatty acid activation: 2, 3
- Valine, leucine, and isoleucine metabolism: 2, 3
- Fatty acid synthesis: 2, 0
- (aminomethyl)phosphonate degradation: 1, 1
- Cysteine Metabolism: 1, 2
- Taurine and hypotaurine metabolism: 1, 1
- Purine and Pyrimidine Biosynthesis: 1, 2
- poly(ribitol phosphate) wall teichoic acid biosynthesis I (B. subtilis): 1, 1
- Cyanoamino acid metabolism: 1, 1
- Teichoic acid biosynthesis: 1, 3
- superpathway of phospholipid biosynthesis I (bacteria): 1, 2
- Peptidoglycan Metabolism: 1, 1
- Aminobenzoate degradation: 1, 2
- Naphthalene degradation: 1, 1
- Lipoic acid metabolism: 1, 1
- superoxide radicals degradation: 1, 1
- Oxidoreduction of electron transfer metabolites: 1, 10
- rubber biosynthesis: 1, 1
- Fructose and mannose metabolism: 1, 1
- formaldehyde oxidation II (glutathione-dependent): 1, 1
- molybdenum cofactor biosynthesis: 1, 1
- ATP biosynthesis: 1, 6
- Butanoate metabolism: 1, 3
- ophiobolin F biosynthesis: 1, 3
- enterobacterial common antigen biosynthesis: 1, 2
- Quinone Biosynthesis: 1, 3
- Selenocompound metabolism: 1, 1
- Carbon fixation pathways in prokaryotes: 1, 5
- Channel-type facilitator: 1, 3
- Styrene degradation: 1, 2
- Biosynthesis of siderophore group nonribosomal peptides: 1, 1
- Nucleotide Metabolism: 1, 1
- arsenic detoxification (mammals): 1, 1
- superpathway of histidine, purine, and pyrimidine biosynthesis: 1, 2
- Transport, Outer Membrane Porin: 1, 1
- sedoheptulose bisphosphate bypass: 1, 2
- Fatty acid activation: 1, 3
- Fatty Acid Metabolism: 1, 0
- L-lysine biosynthesis I: 1, 0
- L-leucine degradation I: 1, 0
- L-isoleucine degradation I: 1, 0
- 1,3-propanediol biosynthesis (engineered): 1, 0
- Toluene degradation: 1, 0

Biomass reaction GramPositiveBiomass auto biomass: 41.2914 ATP + 0.00793966 NAD + 0.00793966 NADP + 0.00793966 CoA + 0.00793966 FAD + 0.00793966 Pyridoxal phosphate + 0.00793966 S-Adenosyl-L-methionine + 0.261005 L-Glutamate + 0.00793966 Heme + 0.00793966 Mn2+ + 0.409331 Glycine + 0.00793966 Zn2+ + 0.267561 L-Alanine + 0.0424026 GTP + 0.323695 L-Lysine + 0.148326 L-Aspartate + 0.00793966 GSH + 0.00793966 Sulfate + 0.193398 L-Arginine + 0.0261242 CTP + 0.261005 L-Glutamine + 0.216753 L-Serine + 0.00793966 TPP + 0.00793966 Cu2+ + 0.113498 L-Methionine + 0.0282247 UTP + 0.00793966 Ca2+ + 0.0544956 L-Tryptophan + 0.176189 L-Phenylalanine + 41.257 H+ + 0.11104 L-Tyrosine + 0.056954 L-Cysteine + 0.00793966 Tetrahydrofolate + 0.00793966 Cl- + 0.34746 L-Leucine + 0.0149962 dATP + 0.00793966 Putrescine + 0.0819482 L-Histidine + 0.161028 L-Proline + 0.148326 L-Asparagine + 0.00793966 Co2+ + 0.307716 L-Valine + 0.186842 L-Threonine + 0.00793966 Calomide + 0.00793966 10-Formyltetrahydrofolate + 0.00793966 K+ + 0.00793966 Riboflavin + 0.0118787 dGTP + 0.00793966 Mg + 0.00793966 Spermidine + 0.270429 L-Isoleucine + 0.00793966 5-Methyltetrahydrofolate + 0.0118787 dCTP + 0.0149962 TTP + 0.00793966 Siroheme + 0.00180606 Bactoprenyl diphosphate + 0.00793966 Fe2+ + 0.00793966 fe3 + 0.00180606 tcam + 0.00793966 ACP + 0.00793966 2-Demethylmenaquinone 8 + 0.00793966 Menaquinone 8 + 0.00858713 phosphatidylethanolamine dioctadecanoyl + 0.00858713 Phosphatidylglycerol dioctadecanoyl + 0.00793966 Ubiquinone-8 + 0.00180606 Peptidoglycan polymer (n subunits) + 0.00180606 glycerol teichoic acid (n=45), linked, unsubstituted + 0.00180606 glycerol teichoic acid (n=45), linked, D-ala substituted + 0.00180606 glycerol teichoic acid (n=45), linked, glucose substituted + 0.00858713 Diisoheptadecanoylphosphatidylethanolamine + 0.00858713 Dianteisoheptadecanoylphosphatidylethanolamine + 0.00858713 Diisoheptadecanoylphosphatidylglycerol + 0.00858713 Dianteisoheptadecanoylphosphatidylglycerol + 0.00180606 Stearoyllipoteichoic acid (n=24), linked, unsubstituted + 0.00180606 Isoheptadecanoyllipoteichoic acid (n=24), linked, unsubstituted + 0.00180606 Anteisoheptadecanoyllipoteichoic acid (n=24), linked, unsubstituted + 0.00180606 Stearoyllipoteichoic acid (n=24), linked, glucose substituted + 0.00180606 Isoheptadecanoyllipoteichoic acid (n=24), linked, glucose substituted + 0.00180606 Anteisoheptadecanoyllipoteichoic acid (n=24), linked, glucose substituted + 0.00180606 Stearoyllipoteichoic acid (n=24), linked, N-acetyl-D-glucosamine + 0.00180606 Isoheptadecanoyllipoteichoic acid (n=24), linked, N-acetyl-D-glucosamine + 0.00180606 Anteisoheptadecanoyllipoteichoic acid (n=24), linked, N-acetyl-D-glucosamine + 0.00180606 Stearoyllipoteichoic acid (n=24), linked, D-alanine substituted + 0.00180606 Isoheptadecanoyllipoteichoic acid (n=24), linked, D-alanine substituted + 0.00180606 Anteisoheptadecanoyllipoteichoic acid (n=24), linked, D-alanine substituted + 0.00858713 Stearoylcardiolipin (B. subtilis) + 0.00858713 Isoheptadecanoylcardiolipin (B. subtilis) + 0.00858713 Anteisoheptadecanoylcardiolipin (B. subtilis) + Protein biosynthesis + DNA replication + RNA transcription => 45.354 H2O + 41.257 ADP + 41.2491 Phosphate + 0.184896 PPi + 0.00793966 Dimethylbenzimidazole + 0.00793966 Cobinamide + Biomass + 0.00793966 apo-ACP + 0.00722423 Peptidoglycan polymer (n-1 subunits)